A KEGG organism pathway
Organism: Sphingobacterium sp. CZ-2 (Prokaryotes > Bacteria > Bacteroidota > Sphingobacterium)
The steps and any description are KEGG's general ones. This genome's genes are matched to them by orthology.

[Reaction sequence 1]
1. Pyruvate + Thiamin diphosphate => 2-(alpha-Hydroxyethyl)thiamine diphosphate. Pyruvate + Thiamin diphosphate <=> 2-(alpha-Hydroxyethyl)thiamine diphosphate + CO2 (R00014, EC 1.2.4.1). Catalysed by pyruvate dehydrogenase E1 component subunit alpha: pdhA (E3D81_02780); pyruvate dehydrogenase E1 component subunit beta: E3D81_00190.
2. 2-(alpha-Hydroxyethyl)thiamine diphosphate + Enzyme N6-(lipoyl)lysine <=> [Dihydrolipoyllysine-residue acetyltransferase] S-acetyldihydrolipoyllysine + Thiamin diphosphate (R03270, EC 1.2.4.1). Catalysed by pyruvate dehydrogenase E1 component subunit alpha: pdhA; pyruvate dehydrogenase E1 component subunit beta: E3D81_00190.
3. [Dihydrolipoyllysine-residue acetyltransferase] S-acetyldihydrolipoyllysine <=> Acetyl-CoA + Enzyme N6-(dihydrolipoyl)lysine. Acetyl-CoA + Enzyme N6-(dihydrolipoyl)lysine <=> CoA + [Dihydrolipoyllysine-residue acetyltransferase] S-acetyldihydrolipoyllysine (R02569, EC 2.3.1.12). Catalysed by pyruvate dehydrogenase E2 component (dihydrolipoyllysine-residue acetyltransferase): E3D81_02775.
  Alternative to steps 1-3: Pyruvate => Acetyl-CoA. Pyruvate + CoA + NAD+ <=> Acetyl-CoA + CO2 + NADH + H+ (R00209, EC 1.2.1.104). Catalysed by pyruvate dehydrogenase E1 component subunit alpha: pdhA; pyruvate dehydrogenase E1 component subunit beta: E3D81_00190; dihydrolipoyl dehydrogenase: lpdA (E3D81_02870), lpdA (E3D81_02885); pyruvate dehydrogenase E2 component (dihydrolipoyllysine-residue acetyltransferase): E3D81_02775.
4. Enzyme N6-(dihydrolipoyl)lysine <=> Enzyme N6-(lipoyl)lysine. Enzyme N6-(dihydrolipoyl)lysine + NAD+ <=> Enzyme N6-(lipoyl)lysine + NADH + H+ (R07618, EC 1.8.1.4). Catalysed by dihydrolipoyl dehydrogenase: lpdA.

[Reaction sequence 2]
1. Phosphoenolpyruvate + CO2 => Oxaloacetate. Orthophosphate + Oxaloacetate <=> H2O + Phosphoenolpyruvate + CO2 (R00345, EC 4.1.1.31). Catalysed by phosphoenolpyruvate carboxylase: E3D81_07430.
2. Oxaloacetate <=> (S)-Malate. (S)-Malate + NAD+ <=> Oxaloacetate + NADH + H+ (R00342, EC 1.1.1.37). Catalysed by malate dehydrogenase: E3D81_11855.

[Further reactions]
  (S)-Malate <=> Pyruvate + CO2. (S)-Malate + NADP+ <=> Pyruvate + CO2 + NADPH + H+ (R00216, EC 1.1.1.40). Catalysed by malate dehydrogenase (oxaloacetate-decarboxylating)(NADP+): E3D81_01790.
  Phosphoenolpyruvate => Pyruvate. ATP + Pyruvate <=> ADP + Phosphoenolpyruvate (R00200, EC 2.7.1.40). Catalysed by pyruvate kinase: pyk (E3D81_02810).
  Acetyl phosphate => Acetate. Acetyl phosphate + H2O <=> Acetate + Orthophosphate (R00317, EC 3.6.1.7). Catalysed by acylphosphatase: E3D81_14935.
  Acetate <=> Acetyl adenylate. ATP + Acetate <=> Diphosphate + Acetyl adenylate (R00316, EC 6.2.1.1). Catalysed by acetyl-CoA synthetase: acs (E3D81_08550).
  Acetyl adenylate <=> Acetyl-CoA. Acetyl adenylate + CoA <=> AMP + Acetyl-CoA (R00236, EC 6.2.1.1). Catalysed by acetyl-CoA synthetase: acs.
  Acetyl-CoA => Acetoacetyl-CoA. 2 Acetyl-CoA <=> CoA + Acetoacetyl-CoA (R00238, EC 2.3.1.9). Catalysed by acetyl-CoA C-acetyltransferase: E3D81_02105.
  Acetate <=> Acetyl-CoA. Succinyl-CoA + Acetate <=> Acetyl-CoA + Succinate (R10343, EC 2.8.3.18). Catalysed by succinyl-CoA:acetate CoA-transferase: E3D81_07975.
  Acetyl-CoA => Malonyl-CoA. ATP + Acetyl-CoA + HCO3- <=> ADP + Orthophosphate + Malonyl-CoA (R00742, EC 6.4.1.2). Catalysed by acetyl-CoA carboxylase, biotin carboxylase subunit: accC (E3D81_09145); acetyl-CoA carboxylase carboxyl transferase subunit alpha: E3D81_04200; acetyl-CoA carboxylase carboxyl transferase subunit beta: E3D81_08370; acetyl-CoA carboxylase biotin carboxyl carrier protein: accB (E3D81_09150).
  Acetyl-CoA => alpha-Isopropylmalate. alpha-Isopropylmalate + CoA <=> Acetyl-CoA + 3-Methyl-2-oxobutanoic acid + H2O (R01213, EC 2.3.3.13). Catalysed by 2-isopropylmalate synthase: E3D81_02215.
  Oxaloacetate <=> Phosphoenolpyruvate. ATP + Oxaloacetate <=> ADP + Phosphoenolpyruvate + CO2 (R00341, EC 4.1.1.49). Catalysed by phosphoenolpyruvate carboxykinase (ATP): pckA (E3D81_12185).
  Phosphoenolpyruvate => Pyruvate. Nucleoside triphosphate + Pyruvate <=> NDP + Phosphoenolpyruvate (R02320, EC 2.7.1.40). Catalysed by pyruvate kinase: pyk.
  (S)-Malate <=> Fumarate. (S)-Malate <=> Fumarate + H2O (R01082, EC 4.2.1.2). Catalysed by fumarate hydratase, class II: fumC (E3D81_14555).
  (S)-Malate <=> Oxaloacetate. (S)-Malate + FAD <=> Oxaloacetate + FADH2 (R01257, EC 1.1.5.4). Catalysed by malate dehydrogenase (quinone): E3D81_13250.
  Ethanol <=> Acetaldehyde. Ethanol + NADP+ <=> Acetaldehyde + NADPH + H+ (R00746, EC 1.1.1.2). Catalysed by alcohol dehydrogenase (NADP+): E3D81_13950.
  Acetaldehyde <=> Acetate. Acetaldehyde + NAD+ + H2O <=> Acetate + NADH + H+ (R00710, EC 1.2.1.3). Catalysed by aldehyde dehydrogenase (NAD+): E3D81_00835.
  Acetaldehyde <=> Acetate. Acetaldehyde + NADP+ + H2O <=> Acetate + NADPH + H+ (R00711, EC 1.2.1.-). Catalysed by aldehyde dehydrogenase: E3D81_01845.
  (R)-S-Lactoylglutathione => (R)-Lactate. (R)-S-Lactoylglutathione + H2O <=> Glutathione + (R)-Lactate (R01736, EC 3.1.2.6). Catalysed by hydroxyacylglutathione hydrolase: E3D81_16485.

The pathway described above: Pyruvate metabolism - Sphingobacterium sp. CZ-2
KEGG pathway sphz00620
Class: Metabolism > Carbohydrate metabolism

[Modules complete in this genome]
  CAM (Crassulacean acid metabolism), dark (M00168)
  Pyruvate oxidation, pyruvate => acetyl-CoA (M00307)
